Cardiolipin Biosynthesis CL(12:0/14:1(9Z)/18:1(11Z)/26:1(9Z)) (PW006727)

Organism: Saccharomyces cerevisiae S288C
Source: YMDB

Proteins
Probable 1-acyl-sn-glycerol-3-phosphate acyltransferase (SLC1, YDL052C, P33333); Glycerol-3-phosphate O-acyltransferase 1 (GPT1, YBL011W, P32784); Glycerol-3-phosphate O-acyltransferase 2 (GPT2, YKR067W, P36148); Lysophospholipid acyltransferase (ALE1, YOR175C, Q08548); CDP-diacylglycerol--glycerol-3-phosphate 3-phosphatidyltransferase (PGS1, YCL004W, P25578); Phosphatidate cytidylyltransferase (CDS1, YBR029C, P38221); Cardiolipin synthase (CRD1, YDL142C, Q07560); Lipase 5 (TGL5, YOR081C, Q12043); Lipase 4 (TGL4, YKR089C, P36165); Phosphatidylglycerophosphatase GEP4, mitochondrial (GEP4, YHR100C, P38812); Taz1p (N1NWI7); Cld1p (N1P9W4); Mitochondrial distribution and morphology protein 35 (MDM35, YKL053C-A, O60200); Mitochondrial distribution and morphology protein 10 (MDM10, YAL010C, P18409); Maintenance of mitochondrial morphology protein 1 (MMM1, YLL006W, P41800); Mitochondrial distribution and morphology protein 34 (MDM34, YGL219C, P53083); Phosphatidate cytidylyltransferase, mitochondrial (TAM41, YGR046W, P53230); Protein UPS1, mitochondrial (UPS1, YLR193C, Q05776); Lysophosphatidic acid:oleoyl-CoA acyltransferase 1 (LOA1, YPR139C, Q06508); Mitochondrial distribution and morphology protein 12 (MDM12, YOL009C, Q92328)

Metabolites
Coenzyme A; Glycerol 3-phosphate; Pyrophosphate; LPA(16:0/0:0); Cytidine triphosphate; Palmityl-CoA; Dihydroxyacetone phosphate; Cytidine monophosphate; NADPH; NADP; hexadec-2-enoyl-CoA; palmitoyl-CoA; hydron; water; phosphate; PA(16:0/16:1(9Z)); CL(12:0/14:1(9Z)/18:1(11Z)/26:1(9Z)); 1-MLCL(0:0/16:0/16:0/16:0); 2-MLCL(16:0/16:0/16:0/0:0); CDP-DG(12:0/14:1(9Z)); CDP-DG(18:1(11Z)/26:1(9Z)); PA(12:0/14:1(9Z)); PGP(16:0/16:0); PG(16:0/16:0); Glycerone phosphate

Reactions of these enzymes among the pathway's metabolites
1. PA(12:0/14:1(9Z)) + Hydrogen Ion + Cytidine triphosphate => Pyrophosphate + CDP-DG(12:0/14:1(9Z)); enzyme: Phosphatidate cytidylyltransferase (CDS1), Phosphatidate cytidylyltransferase, mitochondrial (TAM41)
2. CDP-DG(12:0/14:1(9Z)) + Glycerol 3-phosphate => PGP(16:0/16:0) + Hydrogen Ion + Cytidine monophosphate; enzyme: CDP-diacylglycerol--glycerol-3-phosphate 3-phosphatidyltransferase (PGS1)
3. PGP(16:0/16:0) + water => phosphate + PG(16:0/16:0); enzyme: Phosphatidylglycerophosphatase GEP4, mitochondrial (GEP4)
4. PG(16:0/16:0) + CDP-DG(18:1(11Z)/26:1(9Z)) => Cytidine monophosphate + Hydrogen Ion + CL(12:0/14:1(9Z)/18:1(11Z)/26:1(9Z)); enzyme: Cardiolipin synthase (CRD1)
5. CL(12:0/14:1(9Z)/18:1(11Z)/26:1(9Z)) => 1-MLCL(0:0/16:0/16:0/16:0); enzyme: Cld1p (N1P9W4)
6. 2-MLCL(16:0/16:0/16:0/0:0) => CL(12:0/14:1(9Z)/18:1(11Z)/26:1(9Z)); enzyme: Taz1p (N1NWI7)